One subsystem of AGORA2 Klebsiella pneumoniae JH1, a genome-scale metabolic model of Klebsiella pneumoniae JH1, version 2.01: 9 reactions and 17 genes.
Reactions are grouped by the subsystem they have in other AGORA2 strains.

- 4-hydroxybenzoate + H+ <=> CO2 + Phenol in the cytoplasm. 4 hydroxybenzoate carboxy lyase phenol forming, encoded by JH1_RS0118045. MetaNetX MNXR7063.
- Aryl dialkyl phosphate + H2O <=> Dialkyl phosphate + H+ + Phenol in the cytoplasm. Aryl dialkyl phosphate hydrolase, encoded by WP_004186248.1 or JH1_RS0123305.
- 4-nitrophenyl phosphate(2-) + H2O => H+ + phosphate + 4-Hydroxynitrobenzene, p-Nitrophenol in the cytoplasm. 4-Nitrophenyl phosphate phosphohydrolase (EC 3.1.3.1, 3.1.3.2, 3.1.3.41), encoded by JH1_RS0100410 or WP_002902516.1 or WP_004143408.1 or WP_026005844.1 or WP_004184072.1 or WP_004151530.1 or WP_004176742.1. MetaNetX MNXR6332.
- anthranilate + ATP <=> N-Adenylylanthranilate + Diphosphate in the cytoplasm. ATP:anthranilate N-adenylyltransferase, encoded by JH1_RS0125025.
- 4-Aminobenzoate + 2 H+ + NADPH + O2 => 4-Aminophenol + CO2 + H2O + NADP+ in the cytoplasm. 4-aminobenzoate,NADPH:oxygen oxidoreductase (1-hydroxylating, decarboxylating), encoded by WP_002887467.1 or JH1_RS0119275.
- 4-Aminobenzoate + 2 H+ + NADH + O2 => 4-Aminophenol + CO2 + H2O + NAD+ in the cytoplasm. 4-aminobenzoate,NADH:oxygen oxidoreductase (1-hydroxylating, decarboxylating), encoded by WP_002887467.1 or JH1_RS0119275.
- Benzamide + H2O => benzoate + Ammonium in the cytoplasm. Acylamide aminohydrolase (EC 3.5.1.4), encoded by JH1_RS0122930 or JH1_RS0117040. MetaNetX MNXR93869.
- Digallate + H2O <=> 2 Gallate + H+ in the cytoplasm. Digallate acylhydrolase, encoded by WP_004151556.1.
- Dihydrophloroglucinol + H2O <=> 3-Hydroxy-5-oxohexanoate + H+ in the cytoplasm. Dihydrophloroglucinol hydrolase, encoded by JH1_RS0103500.

Genes: JH1_RS0118045, JH1_RS0100410, WP_002902516.1, WP_004143408.1, WP_026005844.1, WP_004184072.1, WP_004151530.1, WP_004176742.1, JH1_RS0125025, WP_002887467.1, JH1_RS0119275, WP_004186248.1, JH1_RS0123305, JH1_RS0122930, JH1_RS0117040, WP_004151556.1, JH1_RS0103500

Subsystem: Aminobenzoate degradation